Ubiquinone and other terpenoid-quinone biosynthesis in Nocardiopsis alba ATCC BAA-2165
Subsystem of KBase model GCF_000294515.1, a genome-scale metabolic model of Nocardiopsis alba ATCC BAA-2165. It holds 16 reactions and 14 genes.
The model file names no subsystems; reactions are grouped by the subsystem or pathway that their identifiers have in BiGG, VMH, KEGG or MetaCyc, so a group may be only a fragment of its pathway.

reaction | equation | compartment | EC | gene rule | PMID
L-Tyrosine:2-oxoglutarate aminotransferase | 2-Oxoglutarate + L-Tyrosine <=> L-Glutamate + p-hydroxyphenylpyruvate | cytosol | 2.6.1.1, 2.6.1.5, 2.6.1.57 | (B005_RS12165 and B005_RS14075 and B005_RS21905 and B005_RS22560 and B005_RS18165) or (B005_RS10020 and B005_RS17365) | -
Chorismate hydroxymutase | Chorismate <=> Isochorismate | cytosol | 5.4.4.2, 5.4.99.6 | B005_RS23495 or B005_RS19335 or B005_RS23495 | -
2-succinyl-5-enolpyruvyl-6-hydroxy-3-cyclohexene-1-carboxylate synthase | 2-Oxoglutarate + H+ + Isochorismate => CO2 + 2-Succinyl-5-enolpyruvyl-6-hydroxy-3-cyclohexene-1-carboxylate | cytosol | 2.2.1.9 | B005_RS23520 | -
2-succinyl-6-hydroxy-2,4-cyclohexadiene-1-carboxylate synthase | 2-Succinyl-5-enolpyruvyl-6-hydroxy-3-cyclohexene-1-carboxylate => Pyruvate + SHCHC | cytosol | 4.2.99.20 | - | -
(1R,6R)-6-hydroxy-2-succinylcyclohexa-2,4-diene-1-carboxylate hydrolyase (2-succinylbenzoate-forming) | SHCHC => H2O + Succinylbenzoate | cytosol | 4.2.1.113 | B005_RS23525 | -
O-Succinylbenzoate:CoA ligase (AMP-forming) | ATP + CoA + Succinylbenzoate => PPi + AMP + H+ + Succinylbenzoyl-CoA | cytosol | 6.2.1.26 | B005_RS23535 | -
O-Succinylbenzoyl-CoA 1,4-dihydroxy-2-naphthoate-lyase | Succinylbenzoyl-CoA => CoA + 1-4-Dihydroxy-2-naphthoate | cytosol | 4.1.3.36 | B005_RS23530 | -
4-(2-carboxyphenyl)-4-oxobutanoyl-CoA dehydratase (cyclizing) | H+ + Succinylbenzoyl-CoA => H2O + 1,4-Dihydroxy-2-naphthoyl-CoA | cytosol | 4.1.3.36 | B005_RS23530 | -
rxn03397_c0 | S-Adenosyl-L-methionine + 2-Octaprenyl-6-methoxy-1,4-benzoquinone => S-Adenosyl-homocysteine + H+ + 2-Octaprenyl-3-methyl-6-methoxy-1,4-benzoquinone | cytosol | 2.1.1.201 | - | -
2-Octaprenyl-3-methyl-6-methoxy-1,4-benzoquinone ,NADPH2:oxygen oxidoreductase | NADPH + O2 + H+ + 2-Octaprenyl-3-methyl-6-methoxy-1,4-benzoquinone => H2O + NADP + 2-Octaprenyl-3-methyl-5-hydroxy-6-methoxy-1,4-benzoquinone | cytosol | 1.14.13.- | - | -
3-demethylubiquinone-9 3-o-methyltransferase | S-Adenosyl-L-methionine + 2-Octaprenyl-3-methyl-5-hydroxy-6-methoxy-1,4-benzoquinone => S-Adenosyl-homocysteine + H+ + Ubiquinone-8 | cytosol | 2.1.1.64 | - | -
chorismate pyruvate-lyase (4-hydroxybenzoate-forming) | Chorismate => Pyruvate + 4-Hydroxybenzoate | cytosol | 4.1.3.40 | - | -
all-trans-octaprenyl-diphosphate:4-hydroxybenzoate 3-octaprenyltransferase | 4-Hydroxybenzoate + Farnesylfarnesylgeraniol => PPi + H+ + 3-Octaprenyl-4-hydroxybenzoate | cytosol | 2.5.1.-, 2.5.1.39 | - | -
3-octaprenyl-4-hydroxybenzoate carboxy-lyase | H+ + 3-Octaprenyl-4-hydroxybenzoate => CO2 + 2-Octaprenylphenol | cytosol | 4.1.1.- | - | -
rxn03394 | NADPH + O2 + H+ + 2-Octaprenylphenol => H2O + NADP + 2-Octaprenyl-6-hydroxyphenol | cytosol | 1.14.13.- | B005_RS10440 | -
S-adenosyl-L-methionine:3-(all-trans-octaprenyl)benzene-1,2-diol 2-O-methyltransferase | S-Adenosyl-L-methionine + 2-Octaprenyl-6-hydroxyphenol => S-Adenosyl-homocysteine + H+ + 2-Octaprenyl-6-methoxyphenol | cytosol | 2.1.1.222 | - | -